. (ModelSEED/MicrobiomeNotebooks): Histidine metabolism
Organism: an organism or community that the file does not name
11 reactions and 13 genes.
The model file names no subsystems; reactions are grouped by the subsystem or pathway that their identifiers have in BiGG, VMH, KEGG or MetaCyc, so a group may be only a fragment of its pathway.

- 2-Oxoglutarate + L-histidinol-phosphate ⇌ L-Glutamate + imidazole acetol-phosphate in the cytosol. 5-Amino-2-oxopentanoate:2-oxoglutarate aminotransferase (EC 2.6.1.9), encoded by OLPOLE_06315.
- ATP + PRPP → PPi + H+ + Phosphoribosyl-ATP in the cytosol. 1-(5-phospho-D-ribosyl)-ATP:diphosphate phospho-alpha-D-ribosyl-transferase (EC 2.4.2.17), encoded by OLPOLE_06300 or OLPOLE_06295 or OLPOLE_06300.
- H2O + Phosphoribosyl-ATP → PPi + 2 H+ + Phosphoribosyl-AMP in the cytosol. Phosphoribosyl-ATP pyrophosphohydrolase (EC 3.6.1.31), encoded by OLPOLE_06345.
- H2O + Phosphoribosyl-AMP ⇌ phosphoribosylformiminoaicar-phosphate in the cytosol. 1-(5-phospho-D-ribosyl)-AMP 1,6-hydrolase (EC 3.5.4.19), encoded by OLPOLE_06345.
- H+ + phosphoribosylformiminoaicar-phosphate ⇌ phosphoribulosylformimino-AICAR-phosphate in the cytosol. N-(5'-Phospho-D-ribosylformimino)-5-amino-1- (5''-phospho-D-ribosyl)-4-imidazolecarboxamide ketol-isomerase (EC 5.3.1.16), encoded by OLPOLE_06330.
- L-Glutamine + phosphoribulosylformimino-AICAR-phosphate → L-Glutamate + 2 H+ + D-erythro-imidazol-glycerol-phosphate + AICAR in the cytosol. Imidazole-glycerol-3-phosphate synthase (EC 2.4.2.-, 4.1.3.-, 4.3.2.10), encoded by (OLPOLE_06325 or OLPOLE_17980) and (OLPOLE_06335 or OLPOLE_17985) and (OLPOLE_06335 or OLPOLE_17985).
- D-erythro-imidazol-glycerol-phosphate → H2O + imidazole acetol-phosphate in the cytosol. D-erythro-1-(Imidazol-4-yl)glycerol 3-phosphate hydro-lyase (EC 4.2.1.19), encoded by OLPOLE_06320.
- H2O + L-histidinol-phosphate → Phosphate + L-Histidinol in the cytosol. L-Histidinol-phosphate phosphohydrolase (EC 3.1.3.15), encoded by OLPOLE_06350.
- NAD + L-Histidinol ⇌ NADH + H+ + L-Histidinal in the cytosol. L-Histidinol:NAD+ oxidoreductase (EC 1.1.1.23), encoded by OLPOLE_06305.
- H2O + NAD + L-Histidinal → NADH + 2 H+ + L-Histidine in the cytosol. L-Histidinal:NAD+ oxidoreductase (EC 1.1.1.23), encoded by OLPOLE_06305.
- H2O + NAD + Imidazole acetaldehyde → NADH + 2 H+ + 4-Imidazoleacetate in the cytosol. Imidazole acetaldehyde:NAD+ oxidoreductase (EC 1.2.1.3), encoded by OLPOLE_09965.